C5-Branched dibasic acid metabolism - Methanobacterium sp. MB1
KEGG pathway meth00660
Organism: Methanobacterium sp. MB1 (Prokaryotes > Archaea > Methanobacteriota > Methanobacterium)
Genes are placed on KEGG's reference pathway by orthology. The organism may not use every step.
Class: Metabolism > Carbohydrate metabolism

Isoleucine biosynthesis, pyruvate => 2-oxobutanoate (module M00535, complete in this genome):
Step 1: Pyruvate => (R)-2-Methylmalate. Acetyl-CoA + Pyruvate + H2O <=> (R)-2-Methylmalate + CoA (R07399, EC 2.3.3.21). Catalysed by (R)-citramalate synthase: cimA (MBMB1_0337).
Step 2: (R)-2-Methylmalate <=> 2-Methylmaleate. (R)-2-Methylmalate <=> 2-Methylmaleate + H2O (R03896, EC 4.2.1.35). Catalysed by 3-isopropylmalate/(R)-2-methylmalate dehydratase large subunit: leuC1 (MBMB1_1954); 3-isopropylmalate/(R)-2-methylmalate dehydratase small subunit: leuD2 (MBMB1_1953).
Step 3: 2-Methylmaleate <=> D-erythro-3-Methylmalate. 2-Methylmaleate + H2O <=> D-erythro-3-Methylmalate (R03898, EC 4.2.1.35). Catalysed by 3-isopropylmalate/(R)-2-methylmalate dehydratase large subunit: leuC1; 3-isopropylmalate/(R)-2-methylmalate dehydratase small subunit: leuD2.
Step 4: D-erythro-3-Methylmalate <=> 2-Oxobutanoate. 2-Oxobutanoate + CO2 + NADH + H+ <=> D-erythro-3-Methylmalate + NAD+ (R00994, EC 1.1.1.85). Catalysed by 3-isopropylmalate dehydrogenase: leuB3 (MBMB1_1952).

Further reactions:
* Pyruvate => (S)-2-Acetolactate. (S)-2-Acetolactate + CO2 <=> 2 Pyruvate (R00226, EC 2.2.1.6). Catalysed by acetolactate synthase I/II/III large subunit: MBMB1_1471, ilvB (MBMB1_2058); acetolactate synthase I/III small subunit: ilvH (MBMB1_2057).
* Itaconate <=> Itaconyl-CoA. ATP + Itaconate + CoA <=> ADP + Orthophosphate + Itaconyl-CoA (R02404, EC 6.2.1.5). Catalysed by succinyl-CoA synthetase alpha subunit: sucD (MBMB1_1356); succinyl-CoA synthetase beta subunit: sucC (MBMB1_0218).

Modules complete in this genome:
* Isoleucine biosynthesis, pyruvate => 2-oxobutanoate (M00535)
